faecalibacterium_taiwanense (brovolia/bacmodel): guanosine deoxyribonucleotides de novo biosynthesis I
Organism: Faecalibacterium taiwanense
17 reactions and 3 genes.

- ATP + 2'-Deoxy-5-hydroxymethylcytidine-5'-diphosphate ⇌ ADP + 2'-Deoxy-5-hydroxymethylcytidine-5'-triphosphate in the cytosol. ATP:2'-deoxy-5-hydroxymethylcytidine-5'-diphosphate phosphotransferase (EC 2.7.4.6), encoded by scaffold5_size311984_64.
- ATP + UDP ⇌ ADP + UTP in the cytosol. ATP:UDP phosphotransferase (EC 2.7.4.6), encoded by scaffold5_size311984_64.
- ATP + GDP ⇌ ADP + GTP in the cytosol. ATP:GDP phosphotransferase (EC 2.7.4.6), encoded by scaffold5_size311984_64.
- ATP + NDP ⇌ ADP + NTP in the cytosol. ATP:nucleoside-diphosphate phosphotransferase (EC 2.7.4.6), encoded by scaffold5_size311984_64.
- ATP + CDP ⇌ ADP + CTP in the cytosol. ATP:CDP phosphotransferase (EC 2.7.4.6), encoded by scaffold5_size311984_64.
- ATP + IDP ⇌ ADP + ITP in the cytosol. ATP:IDP phosphotransferase (EC 2.7.4.6), encoded by scaffold5_size311984_64.
- ATP + dTDP ⇌ ADP + TTP in the cytosol. ATP:dTDP phosphotransferase (EC 2.7.4.6), encoded by scaffold5_size311984_64.
- ATP + dIDP ⇌ ADP + dITP in the cytosol. ATP:dIDP phosphotransferase (EC 2.7.4.6), encoded by scaffold5_size311984_64.
- ATP + dADP ⇌ ADP + dATP in the cytosol. ATP:dADP phosphotransferase (EC 2.7.4.6), encoded by scaffold5_size311984_64.
- ATP + dGDP ⇌ ADP + dGTP in the cytosol. ATP:dGDP phosphotransferase (EC 2.7.4.6), encoded by scaffold5_size311984_64.
- ATP + dCDP ⇌ ADP + dCTP in the cytosol. ATP:dCDP phosphotransferase (EC 2.7.4.6), encoded by scaffold5_size311984_64.
- ATP + dUDP ⇌ ADP + dUTP in the cytosol. ATP:dUDP phosphotransferase (EC 2.7.4.6), encoded by scaffold5_size311984_64.
- ADP + trdrd → H2O + dADP + trdox in the cytosol. 2'-Deoxyadenosine 5'-diphosphate:oxidized-thioredoxin 2'-oxidoreductase (EC 1.17.4.1), encoded by scaffold6_size222276_118 and scaffold6_size222276_119.
- H2O + trdox + 2'-Deoxyribonucleoside diphosphate ⇌ trdrd + Ribonucleoside diphosphate in the cytosol. 2'-Deoxyribonucleoside diphosphate:oxidized-thioredoxin 2'-oxidoreductase (EC 1.17.4.1), encoded by scaffold6_size222276_118 and scaffold6_size222276_119.
- GDP + trdrd → H2O + dGDP + trdox in the cytosol. 2'-Deoxyguanosine 5'-diphosphate:oxidized-thioredoxin 2'-oxidoreductase (EC 1.17.4.1), encoded by scaffold6_size222276_118 and scaffold6_size222276_119.
- UDP + trdrd → H2O + dUDP + trdox in the cytosol. 2'-Deoxyuridine 5'-diphosphate:oxidized-thioredoxin 2'-oxidoreductase (EC 1.17.4.1), encoded by scaffold6_size222276_118 and scaffold6_size222276_119.
- CDP + trdrd → H2O + dCDP + trdox in the cytosol. 2'-Deoxycytidine diphosphate:oxidized-thioredoxin 2'-oxidoreductase (EC 1.17.4.1), encoded by scaffold6_size222276_118 and scaffold6_size222276_119.

Genes: scaffold5_size311984_64, scaffold6_size222276_118, scaffold6_size222276_119